One subsystem of AGORA 1.03 Capnocytophaga granulosa ATCC 51502, a genome-scale metabolic model of Capnocytophaga granulosa ATCC 51502: 20 reactions and 17 genes.

- Citrate <=> Isocitrate in the cytosol. Aconitase (EC 4.2.1.3), encoded by 641143.3.peg.2131.
- cis-Aconitate + Water <=> Isocitrate in the cytosol. aconitase (half-reaction B, Isocitrate hydro-lyase) (EC 4.2.1.3), encoded by g.32240.CDS.2026 and unknown gene.
- Isocitrate + Nicotinamide adenine dinucleotide phosphate => 2-Oxoglutarate + carbon dioxide + Nicotinamide adenine dinucleotide phosphate - reduced in the cytosol. Isocitrate Dehydrogenase (NADP), encoded by 641143.3.peg.2130.
- 2-Oxoglutarate + proton + Thiamine diphosphate => 3-Carboxy-1-hydroxypropyl-ThPP + carbon dioxide in the cytosol. 2-oxoglutarate dehydrogenase, encoded by g.32240.CDS.302.
- 3-Carboxy-1-hydroxypropyl-ThPP + lipoamide <=> S-Succinyldihydrolipoamide + Thiamine diphosphate in the cytosol. 3-Carboxy-1-hydroxypropyl-ThPP:lipoamide, encoded by g.32240.CDS.302.
- Citrate <=> cis-Aconitate + Water in the cytosol. aconitase (half-reaction A, Citrate hydro-lyase) (EC 4.2.1.3), encoded by g.32240.CDS.2026 and unknown gene.
- Citrate + Coenzyme A + proton <=> Acetyl-CoA + Water + Oxaloacetate in the cytosol. Oxaloacetate synthase, reversible, encoded by 641143.3.peg.2129.
- (S)-malate(2-) + Nicotinamide adenine dinucleotide <=> proton + Nicotinamide adenine dinucleotide - reduced + Oxaloacetate in the cytosol. Malate Dehydrogenase (EC 1.1.1.299, 1.1.1.37), encoded by 641143.3.peg.1832.
- ITP(3-) + Oxaloacetate => carbon dioxide + IDP(3-) + Phosphoenolpyruvate in the cytosol. ITP oxaloacetate carboxy lyase adding ITP phosphoenolpyruvate forming, irreversible, encoded by g.32240.CDS.1814.
- ATP + Oxaloacetate <=> ADP + carbon dioxide + Phosphoenolpyruvate in the cytosol. phosphoenolpyruvate carboxykinase, encoded by 641143.3.peg.476.
- Flavin adenine dinucleotide reduced + Ubiquinone-8 <=> Flavin adenine dinucleotide oxidized + Ubiquinol-8 in the cytosol. succinate dehyrdogenase, encoded by g.32240.CDS.1354 and g.32240.CDS.1478.
- Fumarate + Menaquinol 8 => Menaquinone 8 + Succinate in the cytosol. fumarate reductase, encoded by 641143.3.peg.1246 and 641143.3.peg.1247 and 641143.3.peg.1248.
- Menaquinone 8 + Succinate => Fumarate + Menaquinol 8 in the cytosol. succinate dehydrogenase (irreversible) (menaquinone8), encoded by 641143.3.peg.1246 and 641143.3.peg.1247 and 641143.3.peg.1248.
- 2-Demethylmenaquinol 8 + Fumarate => 2-Demethylmenaquinone 8 + Succinate in the cytosol. fumarate reductase (EC 1.3.99.1), encoded by 641143.3.peg.1246 and 641143.3.peg.1247 and 641143.3.peg.1248.
- Flavin adenine dinucleotide oxidized + Succinate <=> Flavin adenine dinucleotide reduced + Fumarate in the cytosol. succinate dehydrogenase (EC 1.3.5.1), encoded by g.32240.CDS.1478 and g.32240.CDS.1354 and unknown gene.
- Fumarate + Ubiquinol-8 => Ubiquinone-8 + Succinate in the cytosol. fumarate reductase, no gene assigned.
- Ubiquinone-8 + Succinate => Fumarate + Ubiquinol-8 in the cytosol. succinate dehydrogenase (irreversible), encoded by 641143.3.peg.1246 and 641143.3.peg.1247 and 641143.3.peg.1248.
- Fumarate + Water <=> (S)-malate(2-) in the cytosol. Fumarase (EC 4.2.1.2), encoded by 641143.3.peg.131.
- ATP + Coenzyme A + Succinate <=> ADP + hydrogenphosphate + Succinyl-CoA in the cytosol. succinyl-CoA synthetase (ADP-forming) (EC 6.2.1.5), encoded by 641143.3.peg.435 or 641143.3.peg.613.
- dihydrolipoamide + Succinyl-CoA => S-Succinyldihydrolipoamide + Coenzyme A in the cytosol. succinyl-CoA:enzyme N6-(dihydrolipoyl)lysine S-succinyltransferase, irreversible, encoded by g.32240.CDS.571.

Genes: g.32240.CDS.302, 641143.3.peg.2131, g.32240.CDS.2026, 641143.3.peg.1246, 641143.3.peg.1247, 641143.3.peg.1248, 641143.3.peg.131, 641143.3.peg.2130, 641143.3.peg.1832, g.32240.CDS.1814, 641143.3.peg.2129, 641143.3.peg.476, g.32240.CDS.1478, g.32240.CDS.1354, 641143.3.peg.435, 641143.3.peg.613, g.32240.CDS.571

Subsystem: Citric acid cycle